One subsystem of KBase model GCF_001688625.1, a genome-scale metabolic model of Flavonifractor plautii: 17 reactions and 35 genes.
The model file names no subsystems; reactions are grouped by the subsystem or pathway that their identifiers have in BiGG, VMH, KEGG or MetaCyc, so a group may be only a fragment of its pathway.

reaction | equation | compartment | EC | gene rule | PMID
D-Glyceraldehyde-3-phosphate:NAD+ oxidoreductase(phosphorylating) | NAD + Phosphate + Glyceraldehyde3-phosphate <=> NADH + H+ + 1,3-Bisphospho-D-glycerate | cytosol | 1.2.1.12, 1.2.1.59 | A4U99_RS03650 | -
ATP:3-phospho-D-glycerate 1-phosphotransferase | ATP + 3-Phosphoglycerate <=> ADP + 1,3-Bisphospho-D-glycerate | cytosol | 2.7.2.3 | A4U99_RS02035 | -
GTP:oxaloacetate carboxy-lyase (adding GTP;phosphoenolpyruvate-forming) | Oxaloacetate + GTP => CO2 + GDP + Phosphoenolpyruvate | cytosol | 4.1.1.32 | A4U99_RS09815 | -
ATP:pyruvate 2-O-phosphotransferase | ATP + Pyruvate <=> ADP + Phosphoenolpyruvate + H+ | cytosol | 2.7.1.40 | A4U99_RS02210 | -
2-phospho-D-glycerate hydro-lyase (phosphoenolpyruvate-forming) | 2-Phospho-D-glycerate <=> H2O + Phosphoenolpyruvate | cytosol | 4.2.1.11 | A4U99_RS02050 | -
(S)-Lactate:NAD+ oxidoreductase | NAD + L-Lactate <=> NADH + Pyruvate + H+ | cytosol | 1.1.1.27 | A4U99_RS11175 | -
pyruvate:thiamin diphosphate acetaldehydetransferase (decarboxylating) | Pyruvate + TPP + H+ => CO2 + 2-Hydroxyethyl-ThPP | cytosol | 1.2.4.1, 2.2.1.6, 4.1.1.1 | (A4U99_RS13145 and A4U99_RS13140) or A4U99_RS13660 | -
2-(alpha-Hydroxyethyl)thiamine diphosphate:lipoamide | Lipoamide + 2-Hydroxyethyl-ThPP <=> TPP + S-Acetyldihydrolipoamide | cytosol | 1.2.4.1 | A4U99_RS13660 | -
acetyl-CoA:enzyme N6-(dihydrolipoyl)lysine S-acetyltransferase | Acetyl-CoA + Dihydrolipoamide <=> CoA + S-Acetyldihydrolipoamide | cytosol | 2.3.1.12 | A4U99_RS06845 and A4U99_RS06840 and A4U99_RS13655 | -
D-glyceraldehyde-3-phosphate aldose-ketose-isomerase | Glyceraldehyde3-phosphate <=> Glycerone-phosphate | cytosol | 5.3.1.1 | A4U99_RS01135 and A4U99_RS02040 | -
glycogen synthase (ADPGlc) | ADPglucose + glycogen(n-1) <=> ADP + Glycogen | cytosol | 2.4.1.21 | A4U99_RS04245 | -
ATP:beta-D-glucose 6-phosphotransferase | ATP + beta-D-Glucose <=> ADP + H+ + beta-D-Glucose 6-phosphate | cytosol | 2.7.1.1, 2.7.1.2 | A4U99_RS14040 | -
beta-D-Glucose 6-phosphate ketol-isomerase | beta-D-Glucose 6-phosphate <=> D-fructose-6-phosphate | cytosol | 5.3.1.9 | A4U99_RS03995 and A4U99_RS01130 and A4U99_RS02105 and A4U99_RS13175 | -
alpha-D-Glucose 6-phosphate ketol-isomerase | D-glucose-6-phosphate <=> beta-D-Glucose 6-phosphate | cytosol | 5.1.3.15, 5.3.1.9 | A4U99_RS03995 and A4U99_RS01130 and A4U99_RS02105 and A4U99_RS13175 | -
2-Phospho-D-glycerate 2,3-phosphomutase | 2-Phospho-D-glycerate <=> 3-Phosphoglycerate | cytosol | 5.4.2.1, 5.4.2.11, 5.4.2.12 | A4U99_RS02045 | -
Ethanol:NAD+ oxidoreductase | NAD + Ethanol <=> NADH + H+ + Acetaldehyde | cytosol | 1.1.1.1, 1.1.1.71 | A4U99_RS15810 and A4U99_RS06820 and A4U99_RS06205 and A4U99_RS13645 and A4U99_RS04380 and A4U99_RS16845 and A4U99_RS17810 and A4U99_RS15660 and A4U99_RS17860 and A4U99_RS13345 and A4U99_RS04390 and A4U99_RS13685 and A4U99_RS10810 | -
Acetaldehyde:NAD+ oxidoreductase | H2O + NAD + Acetaldehyde => NADH + Acetate + 2 H+ | cytosol | 1.2.1.3, 1.2.1.5 | A4U99_RS05095 | -

Subsystem: Glycolysis / Gluconeogenesis